One subsystem of Synechocystis sp. PCC 6803 (krotlkpt/syn6803), a genome-scale metabolic model of Synechocystis sp. PCC 6803: 4 reactions and 3 genes.
The model file names no subsystems; reactions are grouped by the subsystem or pathway that their identifiers have in BiGG, VMH, KEGG or MetaCyc, so a group may be only a fragment of its pathway.

- S-Adenosyl-L-homocysteine + H2O => Adenosine + L-Homocysteine in the cytosol. Adenosylhomocysteinase (EC 3.3.1.1), encoded by sll1234.
- 5-Methyltetrahydrofolate + L-Homocysteine => Tetrahydrofolate + L-Methionine in the cytosol. Methionine synthase (EC 2.1.1.13), encoded by slr0212.
- ATP + L-Methionine + H2O => Orthophosphate + Diphosphate + S-Adenosyl-L-methionine in the cytosol. Methionine adenosyltransferase (EC 2.5.1.6), encoded by sll0927.
- Acetyl-CoA + L-Homoserine => CoA + O-Acetyl-L-homoserine in the cytosol. Homoserine O trans acetylase (EC 2.3.1.31), no gene assigned.

Subsystem: Methionine Metabolism